De Novo Triacylglycerol Biosynthesis TG(14:1(9Z)/18:4(6Z,9Z,12Z,15Z)/20:3(8Z,11Z,14Z)) (SMP0088590, PW089609)

Organism: Rattus norvegicus
Category: Metabolic

Summary:
A triglyceride (TG, triacylglycerol, TAG, or triacylglyceride) is an ester derived from glycerol and three fatty acids. Triglycerides are the main constituents of body fat in humans and other animals, as well as vegetable fat. They are also present in the blood to enable the bidirectional transference of adipose fat and blood glucose from the liver, and are a major component of human skin oils (Wikipedia). De novo biosynthesis of triglycerides is also known as the phosphatidic acid pathway, and it is mainly associated with the liver and adipose tissue. All membrane-localized enzymes are coloured dark green in the image. First, dihydroxyacetone phosphate (or glycerone phosphate) from glycolysis is used by the cytosolic enzyme glycerol-3-phosphate dehydrogenase [NAD(+)] to synthesize sn-glycerol 3-phosphate. Second, the mitochondrial outer membrane enzyme glycerol-3-phosphate acyltransferase esterifies an acyl-group to the sn-1 position of sn-glycerol 3-phosphate to form 1-acyl-sn-glycerol 3-phosphate (lysophosphatidic acid or LPA). The next three steps are localized to the endoplasmic reticulum membrane. The enzyme 1-acyl-sn-glycerol-3-phosphate acyltransferase converts LPA into phosphatidic acid (1,2-diacyl-sn-glycerol 3-phosphate) by esterifying an acyl-group to the sn-2 position of the glycerol backbone. Next, magnesium-dependent phosphatidate phosphatase catalyzes the conversion of phosphatidic acid into diacylglycerol. Last, the enzyme diacylglycerol O-acyltransferase synthesizes triacylglycerol from diacylglycerol and a fatty acyl-CoA.

Proteins:
Glycerol-3-phosphate dehydrogenase [NAD(+)] (Gpd1l, D3ZAP9); Glycerol-3-phosphate acyltransferase 2, mitochondrial (Gpat2, D3ZI76); 1-acylglycerol-3-phosphate O-acyltransferase 1; Lipin 2; Diacylglycerol O-acyltransferase 1 (Dgat1, Q9ERM3)

Metabolites:
Coenzyme A; DG(14:1(9Z)/18:4(6Z,9Z,12Z,15Z)/0:0); Dihomo-gamma-Linolenoyl-CoA; Dihydroxyacetone phosphate; Glycerol 3-phosphate; Hydrogen Ion; LPA(14:1(9Z)/0:0); Myristoleoyl-CoA; NAD; NADH; PA(14:1(9Z)/18:4(6Z,9Z,12Z,15Z)); Phosphate; Stearidonoyl-CoA; TG(14:1(9Z)/18:4(6Z,9Z,12Z,15Z)/20:3(8Z,11Z,14Z)); Water

Reactions and transport:
1. NADH + Dihydroxyacetone phosphate + Hydrogen Ion => NAD + Glycerol 3-phosphate; catalyst: Glycerol-3-phosphate dehydrogenase [NAD(+)], cytoplasmic (Gpd1l)
2. Myristoleoyl-CoA + Glycerol 3-phosphate => Coenzyme A + LPA(14:1(9Z)/0:0); catalyst: Glycerol-3-phosphate acyltransferase 2, mitochondrial (Gpat2)
3. Transport: LPA(14:1(9Z)/0:0) [Mitochondrial Outer Membrane] => LPA(14:1(9Z)/0:0) [Endoplasmic Reticulum Membrane]
4. LPA(14:1(9Z)/0:0) + Stearidonoyl-CoA => Coenzyme A + PA(14:1(9Z)/18:4(6Z,9Z,12Z,15Z)); catalyst: 1-acylglycerol-3-phosphate O-acyltransferase 1
5. Water + PA(14:1(9Z)/18:4(6Z,9Z,12Z,15Z)) => DG(14:1(9Z)/18:4(6Z,9Z,12Z,15Z)/0:0) + Phosphate; catalyst: Lipin 2
6. DG(14:1(9Z)/18:4(6Z,9Z,12Z,15Z)/0:0) + Dihomo-gamma-Linolenoyl-CoA => Coenzyme A + TG(14:1(9Z)/18:4(6Z,9Z,12Z,15Z)/20:3(8Z,11Z,14Z)); catalyst: Diacylglycerol O-acyltransferase (Dgat1)

Linked pathways:
Glycolysis via Dihydroxyacetone phosphate